One subsystem of KBase model GCF_001011035.1, a genome-scale metabolic model of Streptomyces sp. CNQ-509: 11 reactions and 13 genes.
The model file names no subsystems; reactions are grouped by the subsystem or pathway that their identifiers have in BiGG, VMH, KEGG or MetaCyc, so a group may be only a fragment of its pathway.

1. CoA:apo-[acyl-carrier-protein] pantetheinephosphotransferase, EC 2.7.8.-, 2.7.8.7
   CoA + apo-ACP <-> Adenosine 3-5-bisphosphate + ACP  (cytosol)
   Genes: AA958_RS21380

2. ATP:pantothenate 4'-phosphotransferase, EC 2.7.1.33
   ATP + PAN <-> ADP + H+ + 4-phosphopantothenate  (cytosol)
   Genes: AA958_RS18235 or (AA958_RS10605 and AA958_RS21370)

3. (R)-4'-Phosphopantothenate:L-cysteine ligase, EC 6.3.2.5
   CTP + L-Cysteine + 4-phosphopantothenate -> PPi + CMP + 2 H+ + (R)-4'-Phosphopantothenoyl-L-cysteine  (cytosol)
   Genes: AA958_RS03080

4. N-[(R)-4'-Phosphopantothenoyl]-L-cysteine carboxy-lyase, EC 4.1.1.36
   H+ + (R)-4'-Phosphopantothenoyl-L-cysteine -> CO2 + Phosphopantetheine  (cytosol)
   Genes: AA958_RS03080

5. ATP:pantetheine-4'-phosphate adenylyltransferase, EC 2.7.7.3
   ATP + Phosphopantetheine <-> PPi + Dephospho-CoA  (cytosol)
   Genes: AA958_RS25825

6. ATP:dephospho-CoA 3'-phosphotransferase, EC 2.7.1.24
   ATP + Dephospho-CoA -> ADP + CoA + H+  (cytosol)
   Genes: AA958_RS05880

7. (R)-4'-Phosphopantothenate:L-cysteine ligase, EC 6.3.2.5, 6.3.2.51
   ATP + L-Cysteine + 4-phosphopantothenate -> PPi + AMP + 2 H+ + (R)-4'-Phosphopantothenoyl-L-cysteine  (cytosol)
   Genes: AA958_RS03080

8. (R)-Pantoate:NADP+ 2-oxidoreductase, EC 1.1.1.169
   NADP + Pantoate <-> NADPH + H+ + 2-Dehydropantoate  (cytosol)
   Genes: AA958_RS25565 or (AA958_RS06305 and AA958_RS01785)

9. 5,10-Methylenetetrahydrofolate:3-methyl-2-oxobutanoate hydroxymethyltransferase, EC 2.1.2.11
   H2O + 3-Methyl-2-oxobutanoate + 5-10-Methylenetetrahydrofolate <-> Tetrahydrofolate + 2-Dehydropantoate  (cytosol)
   Genes: AA958_RS07225

10. 2,3-Dihydroxy-3-methylbutanoate:NADP+ oxidoreductase (isomerizing), EC 1.1.1.86
   NADPH + H+ + ALCTT <-> NADP + 2,3-Dihydroxy-isovalerate  (cytosol)
   Genes: AA958_RS25565

11. 2,3-Dihydroxy-3-methylbutanoate hydro-lyase, EC 4.2.1.9
   2,3-Dihydroxy-isovalerate -> H2O + 3-Methyl-2-oxobutanoate  (cytosol)
   Genes: AA958_RS17880 and AA958_RS05485

Subsystem: Pantothenate and CoA biosynthesis